One subsystem of Alkaliphilus_0 (cgj-tang/MAMBO_MCMC_run), a genome-scale metabolic model of Alkaliphilus metalliredigens QYMF: 13 reactions and 12 genes.
The model file names no subsystems; reactions are grouped by the subsystem or pathway that their identifiers have in BiGG, VMH, KEGG or MetaCyc, so a group may be only a fragment of its pathway.

1. chorismate:L-glutamine aminotransferase, EC 2.6.1.85
   L-Glutamine + Chorismate <=> L-Glutamate + ADC  (cytosol_0)
   Genes: (fig|293826.6.peg.2247) or (fig|293826.6.peg.1121) or (fig|293826.6.peg.2248)

2. 7,8-dihydropteroate:L-glutamate ligase (ADP-forming), EC 6.3.2.12, 6.3.2.17
   ATP + L-Glutamate + Dihydropteroate => ADP + Phosphate + H+ + Dihydrofolate  (cytosol_0)
   Genes: (fig|293826.6.peg.1458) and (fig|293826.6.peg.1458)

3. Tetrahydrofolate:L-glutamate gamma-ligase (ADP-forming), EC 6.3.2.17
   ATP + L-Glutamate + Tetrahydrofolate => ADP + Phosphate + H+ + THF-L-glutamate  (cytosol_0)
   Genes: (fig|293826.6.peg.1458) and (fig|293826.6.peg.1458)

4. 4-amino-4-deoxychorismate pyruvate-lyase, EC 4.1.3.38
   ADC => Pyruvate + H+ + ABEE  (cytosol_0)
   Genes: fig|293826.6.peg.2249

5. 2 amino 4 hydroxy 6 hydroxymethyl 7 8 dihydropteridine diphosphate 4 aminobenzoate 2 amino 4 hydroxydihydropteridine 6 methenyltransferase, EC 2.5.1.15
   ABEE + 2-Amino-4-hydroxy-6-hydroxymethyl-7-8-dihydropteridinediphosphate => PPi + H+ + Dihydropteroate  (cytosol_0)
   Genes: fig|293826.6.peg.2251

6. 2 amino 4 hydroxy 6 hydroxymethyl 7 8 dihydropteridine 4 aminobenzoate 2 amino 4 hydroxydihydropteridine 6 methenyltransferase, EC 2.5.1.15
   ABEE + 6-hydroxymethyl dihydropterin <=> H2O + Dihydropteroate  (cytosol_0)
   Genes: fig|293826.6.peg.2251

7. GTP 8 9 hydrolase, EC 3.5.4.16
   H2O + GTP => Formamidopyrimidine nucleoside triphosphate  (cytosol_0)
   Genes: (fig|293826.6.peg.2250) or ((fig|293826.6.peg.4707) or (fig|293826.6.peg.4700))

8. formamidopyrimidine nucleoside triphosphate amidohydrolase, EC 3.5.4.16
   H2O + Formamidopyrimidine nucleoside triphosphate <=> Formate + H+ + 2,5-Diaminopyrimidine nucleoside triphosphate  (cytosol_0)
   Genes: (fig|293826.6.peg.2250) or ((fig|293826.6.peg.4707) or (fig|293826.6.peg.4700))

9. 2 5 Diaminopyrimidine nucleoside triphosphate mutase, EC 3.5.4.16
   2,5-Diaminopyrimidine nucleoside triphosphate <=> 2,5-Diamino-6-(5'-triphosphoryl-3',4'-trihydroxy-2'-oxopentyl)- amino-4-oxopyrimidine  (cytosol_0)
   Genes: (fig|293826.6.peg.2250) or ((fig|293826.6.peg.4700) or (fig|293826.6.peg.4707))

10. 2 Amino 4 hydroxy 6 erythro 1 2 3 trihydroxypropyl dihydropteridine triphosphate hydrolase, EC 3.5.4.16
   2,5-Diamino-6-(5'-triphosphoryl-3',4'-trihydroxy-2'-oxopentyl)- amino-4-oxopyrimidine => H2O + 7,8-Dihydroneopterin 3'-triphosphate  (cytosol_0)
   Genes: (fig|293826.6.peg.2250) or ((fig|293826.6.peg.4707) or (fig|293826.6.peg.4700))

11. 2 Amino 4 hydroxy 6 erythro 1 2 3 trihydroxypropyl dihydropteridine triphosphate phosphohydrolase alkaline optimum, EC 3.1.3.1
   3 H2O + 7,8-Dihydroneopterin 3'-triphosphate => 3 Phosphate + 3 H+ + Dihydroneopterin  (cytosol_0)
   Genes: fig|293826.6.peg.2246

12. 2 amino 4 hydroxy 6 D erythro 1 2 3 trihydroxypropyl 7 8 dihydropteridine glycolaldehyde lyase, EC 4.1.2.25
   Dihydroneopterin <=> Glycolaldehyde + 6-hydroxymethyl dihydropterin  (cytosol_0)
   Genes: fig|293826.6.peg.2252

13. ATP 2 amino 4 hydroxy 6 hydroxymethyl 7 8 dihydropteridine 6 pyrophosphotransferase, EC 2.7.6.3
   ATP + 6-hydroxymethyl dihydropterin <=> AMP + H+ + 2-Amino-4-hydroxy-6-hydroxymethyl-7-8-dihydropteridinediphosphate  (cytosol_0)
   Genes: fig|293826.6.peg.2253

Subsystem: Folate biosynthesis